Amino Acid Metabolism in an organism or community that the file does not name
Subsystem of draft (petemeng/metagenomics-best-practices), a genome-scale metabolic model of an organism or community that the file does not name. It holds 38 reactions and 10 genes.
The model file names no subsystems; reactions are grouped by the subsystem or pathway that their identifiers have in BiGG, VMH, KEGG or MetaCyc, so a group may be only a fragment of its pathway.

1. 2-Acetolactate methylmutase
   (S)-2-Acetolactate -> 2-Oxo-3-hydroxyisovalerate  (cytosol)
   Genes: SGB_021__k141_79_21

2. (R)-2,3-Dihydroxy-3-methylbutanoate:NADP+ oxidoreductase
   (R)-2,3-Dihydroxy-3-methylbutanoate + NADP+ <-> 2-Oxo-3-hydroxyisovalerate + H+ + NADPH  (cytosol)
   Genes: SGB_021__k141_79_21

3. O3-Acetyl-L-serine acetate-lyase (adding hydrogen sulfide)
   O-Acetyl-L-serine + Reduced thioredoxin + Thiosulfate -> Acetate + L-Cysteine + Sulfite + Oxidized thioredoxin + H+  (cytosol)
   Genes: SGB_021__k141_51095_11

4. Gly-Cys aminopeptidase
   Gly-Cys + H2O <-> L-Cysteine + Glycine + H+  (cytosol)
   Genes: SGB_021__k141_6207_4

5. Aminopeptidase
   Gly asn L + H2O <-> L-Asparagine + Glycine  (cytosol)
   Genes: SGB_021__k141_6207_4

6. Aminopeptidase
   Gly asp L + H2O <-> L-Aspartate + Glycine  (cytosol)
   Genes: SGB_021__k141_6207_4

7. Aminopeptidase
   Ala L asp L + H2O <-> L-Alanine + L-Aspartate  (cytosol)
   Genes: SGB_021__k141_6207_4

8. L-alanine dehydrogenase, EC 1.4.1.1
   L-Alanine + H2O + NAD+ -> H+ + NADH + Ammonium + Pyruvate  (cytosol)
   Genes: SGB_021__k141_43396_6

9. Aminopeptidase
   Ala-Gln + H2O <-> L-Alanine + L-Glutamine  (cytosol)
   Genes: SGB_021__k141_6207_4

10. Aminopeptidase
   H2O + H+ + Met L ala L C8H16N2O3S <-> L-Alanine + L-Methionine  (cytosol)
   Genes: SGB_021__k141_6207_4

11. Aminopeptidase
   Ala-L-Thr-L + H2O <-> L-Alanine + L-Threonine  (cytosol)
   Genes: SGB_021__k141_6207_4

12. Aminopeptidase
   L-alanylglycine + H2O <-> L-Alanine + Glycine  (cytosol)
   Genes: SGB_021__k141_6207_4

13. Aminopeptidase
   Ala L glu L + H2O <-> L-Alanine + L-Glutamate  (cytosol)
   Genes: SGB_021__k141_6207_4

14. Aminopeptidase
   Ala-Leu + H2O <-> L-Alanine + L-Leucine  (cytosol)
   Genes: SGB_021__k141_6207_4

15. Aminopeptidase
   Ala-His + H2O <-> L-Alanine + L-Histidine  (cytosol)
   Genes: SGB_021__k141_6207_4

16. Gly-Leu aminopeptidase
   Gly-Leu + H2O <-> Glycine + L-Leucine + H+  (cytosol)
   Genes: SGB_021__k141_6207_4

17. Aminopeptidase
   Gly-Gln + H2O <-> L-Glutamine + Glycine  (cytosol)
   Genes: SGB_021__k141_6207_4

18. Aminopeptidase
   Gly glu L + H2O <-> L-Glutamate + Glycine  (cytosol)
   Genes: SGB_021__k141_6207_4

19. Ornithine transacetylase, EC 2.3.1.35
   N2-Acetyl-L-ornithine + L-Glutamate <-> N-Acetyl-L-glutamate + Ornithine  (cytosol)
   Genes: SGB_021__k141_30529_7

20. Aminopeptidase
   Gly-Met + H2O <-> Glycine + L-Methionine  (cytosol)
   Genes: SGB_021__k141_6207_4

21. Gly-Phe aminopeptidase
   Gly-Phe + H2O <-> Glycine + L-Phenylalanine + H+  (cytosol)
   Genes: SGB_021__k141_6207_4

22. Gly-Try aminopeptidase
   Gly-Tyr + H2O <-> Glycine + L-Tyrosine + H+  (cytosol)
   Genes: SGB_021__k141_6207_4

23. Phospho-threonine phosphatase
   H2O + L-Threonine O-3-phosphate <-> Phosphate + L-Threonine  (cytosol)

24. Aminopeptidase
   Gly pro L C7H12N2O3 + H2O -> Glycine + H+ + L-Proline  (cytosol)
   Genes: SGB_021__k141_6207_4

25. Aminopeptidase
   H2O + Proline-histidine-glutamine tripeptide -> L-Glutamate + L-Histidine + L-Proline  (cytosol)
   Genes: SGB_021__k141_6207_4

26. Aminopeptidase
   H2O + Lysine-glutamine-glycine tripeptide -> L-Glutamate + Glycine + L-Lysine  (cytosol)
   Genes: SGB_021__k141_6207_4

27. Aminopeptidase
   Glycine-glycine-glutamine tripeptide + H2O -> L-Glutamine + 2 Glycine  (cytosol)
   Genes: SGB_021__k141_6207_4

28. Aminopeptidase
   H2O + Serine-glutamine-glycine tripeptide -> L-Glutamate + Glycine + L-Serine  (cytosol)
   Genes: SGB_021__k141_6207_4

29. Cystathionine gamma-lyase
   O-Acetyl-L-serine + L-Homocysteine -> Acetate + L-Cystathionine + H+  (cytosol)
   Genes: SGB_021__k141_13579_8

30. Homocitrate synthase
   Acetyl-CoA + 2-Oxoglutarate + H2O + 2 H+ -> CoA + 2 Hydroxybutane 1 2 4 tricarboxylate C7H7O7  (cytosol)

31. Histidinol-phosphatase
   H2O + L-Histidinol phosphate -> L-Histidinol + Phosphate  (cytosol)
   Genes: SGB_021__k141_33989_2

32. 3-isopropylmalate dehydrogenase
   3-Carboxy-2-hydroxy-4-methylpentanoate + NAD+ -> (2S)-2-isopropyl-3-oxosuccinate + H+ + NADH  (cytosol)
   Genes: SGB_021__k141_48699_1

33. (2S)-2-isopropyl-3-oxosuccinate decarboxylation (spontaneous)
   (2S)-2-isopropyl-3-oxosuccinate + H+ -> 4-Methyl-2-oxopentanoate + CO2  (cytosol)

34. 5-methyltetrahydropteroyltriglutamate methyltransferase
   S-Adenosyl-L-homocysteine + H+ + 5 Methyltetrahydropteroyltri L glutamate C25H36N8O12 <-> S-Adenosyl-L-methionine + Tetrahydropteroyltri L glutamate C24H34N8O12  (cytosol)

35. Isovaleryl coa phosphotransacetylation
   Isovaleryl-CoA + Phosphate -> CoA + Isovaleryl phosphate  (cytosol)

36. Isovaleryl p acyl kinase
   ADP + Isovaleryl phosphate -> 3 methylbutanoic acid + ATP  (cytosol)
   Genes: SGB_021__k141_1773_8

37. PUTA3, EC 1.2.1.88, 1.5.1.12
   L-Glutamate 5-semialdehyde + H2O + NAD+ -> L-Glutamate + 2 H+ + NADH  (cytosol)
   Genes: SGB_021__k141_15625_26

38. Phosphoserine:homoserine phosphotransferase
   L-Homoserine + O-Phospho-L-serine -> O-Phospho-L-homoserine + L-Serine  (cytosol)